Methionine Metabolism in Lactococcus lactis
Subsystem of lactis_quercetin (AndrasHartmann/OptPipe), a genome-scale metabolic model of Lactococcus lactis. It holds 7 reactions and 5 genes.

1. adenosylhomocysteine nucleosidase, EC 3.2.2.9
   S Adenosyl L homocysteine + H2O -> Adenine + S Ribosyl L homocysteine  (cytoplasm)
   Genes: llmg_2073

2. 5 methyltetrahydropteroyltriglutamate homocysteine S methyltransferase
   5 Methyltetrahydropteroyltri L glutamate + L_Homocysteine -> L_Methionine + Tetrahydropteroyltri L glutamate  (cytoplasm)
   Genes: llmg_1225

3. methionine g lyase, EC 4.4.1.11
   H2O + L_Methionine -> 2_Oxobutanoate + Methanethiol + Ammonium  (cytoplasm)
   Genes: llmg_1776

4. methanethiol diffusion
   Methanethiol [cytoplasm] <-> Methanethiol [extracellular]

5. methionine transaminase
   2_Oxoglutarate + H + L_Methionine <-> 4 Methylthio 2 oxobutanoate + L_Glutamate  (cytoplasm)
   Genes: llmg_0066

6. O succinylhomoserine lyase L cysteine, EC 2.5.1.48
   L_Cysteine + O Succinyl L homoserine -> L_Cystathionine + H + Succinate  (cytoplasm)
   Genes: llmg_2181

7. O acetylhomoserine lysase L cysteine
   O Acetyl L homoserine + L_Cysteine -> Acetate + L_Cystathionine + H  (cytoplasm)
   Genes: llmg_2181

Genes: llmg_2073, llmg_1776, llmg_0066, llmg_1225, llmg_2181